Glycolysis / Gluconeogenesis in Kingella kingae
Subsystem of 504.11 (emmamglass/PATHGENN), a genome-scale metabolic model of Kingella kingae. It holds 24 reactions and 29 genes.
The model file names no subsystems; reactions are grouped by the subsystem or pathway that their identifiers have in BiGG, VMH, KEGG or MetaCyc, so a group may be only a fragment of its pathway.
Gene identifiers with a prefix, such as kki:KKKWG1_0003, appear to be sequence matches in KEGG and can belong to other species.

1. Enzyme N6-(Dihydrolipoyl)Lysine:Nad+ Oxidoreductase; Dihydrolipoyl Dehydrogenase (rxn31329_c), EC 1.8.1.4
   Dihydrolipoamide-E + NAD <=> Enzyme N6-(lipoyl)lysine + NADH + H+  (cytosol)
   Genes: kki:KKKWG1_0003 or kki:KKKWG1_2242 or kki:KKKWG1_0528 or kki:KKKWG1_1408

2. ATP:alpha-D-glucose 6-phosphotransferase (rxn38359_c), EC 2.7.1.1, 2.7.1.2
   ALPHA-D-GLUCOSE + ATP <=> 6-O-phosphonato-alpha-D-glucopyranose + ADP + H+  (cytosol)
   Genes: upi:EJG51_007175 or kki:KKKWG1_0875

3. RXN-6182 (rxn38399_c), EC 5.3.1.9
   6-O-phosphonato-alpha-D-glucopyranose <=> 6-O-phosphonato-beta-D-fructofuranose  (cytosol)
   Genes: kki:KKKWG1_0887

4. D-fructose 1,6-diphosphatase (rxn30665_c), EC 3.1.3.11
   H2O + 1,6-di-O-phosphonato-beta-D-fructofuranose <=> Phosphate + 6-O-phosphonato-beta-D-fructofuranose  (cytosol)
   Genes: kki:KKKWG1_1949

5. (S)-Lactate:NAD+ oxidoreductase (rxn34240_c), EC 1.1.1.27
   L-Lactate + NAD <=> NADH + Pyruvate + H+  (cytosol)
   Genes: kki:KKKWG1_0293

6. pyruvate dehydrogenase E1 component alpha subunit (rxn31361_c), EC 1.2.4.1, 2.2.1.6, 4.1.1.1
   Pyruvate + TPP + H+ => CO2 + 2-Hydroxyethyl-ThPP  (cytosol)
   Genes: rub:GBA63_11955 or kki:KKKWG1_1217 or kki:KKKWG1_1564 or kki:KKKWG1_1216

7. 2-(alpha-Hydroxyethyl)thiamine diphosphate:lipoamide (rxn34254_c), EC 1.2.4.1
   Lipoamide + 2-Hydroxyethyl-ThPP <=> TPP + S-Acetyldihydrolipoamide  (cytosol)
   Genes: kki:KKKWG1_1564

8. DIHYDLIPACETRANS-RXN (rxn38077_c), EC 2.3.1.12
   Acetyl-CoA + Dihydrolipoamide <=> S-Acetyldihydrolipoamide + CoA  (cytosol)
   Genes: kki:KKKWG1_1565

9. ATP:pyruvate 2-O-phosphotransferase (rxn35242_c), EC 2.7.1.40
   ADP + Phosphoenolpyruvate + H+ <=> ATP + Pyruvate  (cytosol)
   Genes: kki:KKKWG1_0896

10. 3-PGK (rxn38257_c), EC 2.7.2.3
   3-Phosphoglycerate + ATP <=> 1,3-Bisphospho-D-glycerate + ADP  (cytosol)
   Genes: dsd:GD606_04755 or kki:KKKWG1_0568

11. 3-phosphoglyceraldehyde dehydrogenase (rxn38113_c), EC 1.2.1.12, 1.2.1.59
   NAD + Phosphate + Glyceraldehyde3-phosphate <=> NADH + H+ + 1,3-Bisphospho-D-glycerate  (cytosol)
   Genes: kki:KKKWG1_0275

12. 2-Phospho-D-glycerate 2,3-phosphomutase (rxn35234_c), EC 5.4.2.1, 5.4.2.11, 5.4.2.12
   3-Phosphoglycerate <=> 2-Phospho-D-glycerate  (cytosol)
   Genes: cej:GC089_16105 or kki:KKKWG1_0349

13. 14-3-2-protein (rxn37953_c), EC 4.2.1.11
   2-Phospho-D-glycerate <=> H2O + Phosphoenolpyruvate  (cytosol)
   Genes: kki:KKKWG1_2055

14. Gtp:Oxaloacetate Carboxy-Lyase (Adding Gtp;Phosphoenolpyruvate-Forming) (rxn00305_c), EC 4.1.1.32
   Oxaloacetate + GTP <=> CO2 + GDP + Phosphoenolpyruvate  (cytosol)
   Genes: tbz:BK011_03200

15. Acetate--Coa Ligase (Adp-Forming) (rxn31758_c), EC 6.2.1.13
   ATP + CoA + Acetate <=> ADP + Phosphate + Acetyl-CoA  (cytosol)
   Genes: mpd:MCP_0449

16. Itp:Oxaloacetate Carboxy-Lyase (Adding Itp; Phosphoenolpyruvate-Forming) (rxn00519_c), EC 4.1.1.32
   Oxaloacetate + ITP => CO2 + Phosphoenolpyruvate + IDP  (cytosol)
   Genes: tbz:BK011_03200

17. 1,6-Diphosphofructose aldolase (rxn38097_c), EC 4.1.2.13
   1,6-di-O-phosphonato-beta-D-fructofuranose <=> Glycerone-phosphate + Glyceraldehyde3-phosphate  (cytosol)
   Genes: kki:KKKWG1_2037

18. Triosephosphate Isomerase (rxn33035_c), EC 5.3.1.1
   Glyceraldehyde3-phosphate <=> Glycerone-phosphate  (cytosol)
   Genes: kki:KKKWG1_2092

19. ALCOHOL-DEHYDROG-RXN (rxn38034_c), EC 1.1.1.1, 1.1.1.71
   Ethanol + NAD <=> NADH + H+ + Acetaldehyde  (cytosol)
   Genes: std:SPPN_10495

20. Phosphoglucomutase (rxn33867_c), EC 5.4.2.2, 5.4.2.5
   Glucose-1-phosphate <=> D-glucose-6-phosphate  (cytosol)
   Genes: salx:SALLE_v1c03860

21. Glucose-6-Phosphate Isomerase (rxn34220_c), EC 5.1.3.15, 5.3.1.9
   D-glucose-6-phosphate <=> beta-D-Glucose 6-phosphate  (cytosol)
   Genes: kki:KKKWG1_0887 or sacz:AOT14_00440

22. Glucokinase (rxn33404_c), EC 2.7.1.1, 2.7.1.2
   beta-D-Glucose + ATP <=> beta-D-Glucose 6-phosphate + ADP + H+  (cytosol)
   Genes: upi:EJG51_007175 or kki:KKKWG1_0875

23. Glucose-6-Phosphate Isomerase (rxn33486_c), EC 5.3.1.9
   beta-D-Glucose 6-phosphate <=> D-fructose-6-phosphate  (cytosol)
   Genes: kki:KKKWG1_0887

24. Aldose 1-epimerase (rxn34185_c), EC 5.1.3.3
   D-Glucose <=> beta-D-Glucose  (cytosol)
   Genes: kki:KKKWG1_0819